iJO1366_curated (dandanvidi/catalytic-rates): Citric Acid Cycle
Organism: Escherichia coli str. K-12 substr. MG1655
14 reactions and 22 genes.

1. fumarate reductase (FRD3), EC 1.3.5.4
   2-Demethylmenaquinol 8 + Fumarate -> 2-Demethylmenaquinone 8 + Succinate  (cytoplasm)
   Genes: frdD and frdC and frdB and frdA

2. succinyl-CoA synthetase (ADP-forming) (SUCOAS), EC 6.2.1.5
   ATP + CoA + Succinate <-> ADP + Phosphate + Succinyl-CoA  (cytoplasm)
   Genes: sucC and sucD

3. fumarase (FUM), EC 4.2.1.2
   Fumarate + H2O <-> L-Malate  (cytoplasm)
   Genes: fumA or fumB or fumC

4. malate dehydrogenase (MDH), EC 1.1.1.37
   L-Malate + NAD+ <-> H+ + NADH + Oxaloacetate  (cytoplasm)
   Genes: mdh

5. citrate synthase (CS), EC 2.3.3.1, 2.3.3.16, 2.3.3.3
   Acetyl-CoA + H2O + Oxaloacetate -> Citrate + CoA + H+  (cytoplasm)
   Genes: gltA

6. aconitase (half-reaction A, Citrate hydro-lyase) (ACONTa), EC 4.2.1.3
   Citrate <-> cis-Aconitate + H2O  (cytoplasm)
   Genes: acnB or acnA

7. aconitase (half-reaction B, Isocitrate hydro-lyase) (ACONTb), EC 4.2.1.3
   cis-Aconitate + H2O <-> Isocitrate  (cytoplasm)
   Genes: acnB or acnA

8. isocitrate dehydrogenase (NADP) (ICDHyr), EC 1.1.1.42
   Isocitrate + NADP+ <-> 2-Oxoglutarate + CO2 + NADPH  (cytoplasm)
   Genes: icd

9. 2-Oxogluterate dehydrogenase (AKGDH), EC 1.2.1.52, 1.2.4.2, 1.8.1.4
   2-Oxoglutarate + CoA + NAD+ -> CO2 + NADH + Succinyl-CoA  (cytoplasm)
   Genes: lpd and sucA and sucB

10. Citrate lyase (CITL), EC 4.1.3.6
   Citrate -> Acetate + Oxaloacetate  (cytoplasm)
   Genes: (citF and citE and citD) and citX

11. malate oxidase (MOX), EC 1.1.3.3
   L-Malate + O2 <-> Hydrogen peroxide + Oxaloacetate  (cytoplasm)

12. Malate dehydrogenase (ubiquinone 8 as acceptor) (MDH2), EC 1.1.99.16
   L-Malate + Ubiquinone-8 -> Oxaloacetate + Ubiquinol-8  (cytoplasm)
   Genes: mqo

13. Malate dehydrogenase (menaquinone 8 as acceptor) (MDH3), EC 1.1.99.16
   L-Malate + Menaquinone 8 -> Menaquinol 8 + Oxaloacetate  (cytoplasm)
   Genes: mqo

14. fumarate reductase (FRD2), EC 1.3.5.4
   Fumarate + Menaquinol 8 -> Menaquinone 8 + Succinate  (cytoplasm)
   Genes: frdD and frdC and frdB and frdA